Bifidobacterium shunt in an organism or community that the file does not name
Subsystem of Generated by homology with MetaCyc database (JunGeng/Microbiota-D3), a genome-scale metabolic model of an organism or community that the file does not name. It holds 12 reactions and 18 genes.

reaction | equation | compartment | EC | gene rule | PMID
L-LACTATE-DEHYDROGENASE-RXN: L-lactate dehydrogenase | (S)-lactate + NAD+ <-> NADH + H+ + pyruvate | system | 1.1.1.27 | WP_024853939.1 or WP_024854731.1 | -
GLUCOKIN-RXN: glucokinase;alpha-D-glucopyranose 6-kinase;ATP:D-glucose 6-phosphotransferase;hexokinase | ATP + D-Glucose -> ADP + D-glucose-6-phosphate + H+ | system | 2.7.1.1, 2.7.1.2 | WP_004843625.1 or WP_024854381.1 | -
PGLUCISOM-RXN: phosphohexose isomerase;phosphoglucose isomerase;glucose-6-phosphate isomerase;Glucose-6-phosphate isomerase;glucose 6-phosphate isomerase | D-glucose-6-phosphate <-> beta-D-fructofuranose 6-phosphate | system | 5.3.1.9 | WP_024853777.1 | -
GAPOXNPHOSPHN-RXN: glyceraldehyde-3-phosphate dehydrogenase;NAD-dependent glyceraldehyde-3-phosphate dehydrogenase;NAD+-dependent glyceraldehyde-3-phosphate dehydrogenase;glyceraldehyde 3-phosphate dehydrogenase | D-glyceraldehyde 3-phosphate + NAD+ + phosphate <-> 3-phospho-D-glyceroyl-phosphate + NADH + H+ | system | 1.2.1.12 | WP_004842713.1 | -
PHOSGLYPHOS-RXN: phosphoglycerate kinase;3-phosphoglycerate kinase | ATP + 3-phospho-D-glycerate <-> ADP + 3-phospho-D-glyceroyl-phosphate | system | 2.7.2.3 | WP_024854564.1 | -
ACETATEKIN-RXN: acetate kinase | acetate + ATP <-> acetyl phosphate + ADP | system | 2.7.2.1 | WP_024852439.1 | -
3PGAREARR-RXN: 2,3-bisphosphoglycerate-independent phosphoglycerate mutase;2,3-bisphosphoglycerate-dependent phosphoglycerate mutase;cofactor-independent phosphoglycerate mutase | 2-phospho-D-glycerate <-> 3-phospho-D-glycerate | system | 5.4.2.12 | WP_009244352.1 or WP_024854549.1 or WP_081741055.1 | -
2PGADEHYDRAT-RXN: enolase;phosphoglycerate enolase;phosphopyruvate hydratase | 2-phospho-D-glycerate <-> phosphoenolpyruvate + H2O | system | 4.2.1.11 | WP_024853193.1 or WP_024854688.1 | -
PEPDEPHOS-RXN: pyruvate kinase | ADP + phosphoenolpyruvate + H+ -> ATP + pyruvate | system | 2.7.1.40 | WP_024852453.1 | -
1TRANSKETO-RXN: transketolase;sedoheptulose-7-phosphate:D-glyceraldehyde-3-phosphate glycoaldehyde transferase | Sedoheptulose7-phosphate + D-glyceraldehyde 3-phosphate <-> ribose-5-phosphate + D-xylulose 5-phosphate | system | 2.2.1.1 | WP_024853284.1 or WP_024853860.1 | -
RIB5PISOM-RXN: ribose-5-phosphate isomerase;ribose-5-phosphate isomerase A;ribose 5-phosphate isomerase | ribose-5-phosphate <-> D-ribulose 5-phosphate | system | 5.3.1.6 | WP_009245146.1 | -
RIBULP3EPIM-RXN: ribulose-phosphate 3-epimerase;ribulose phosphate 3-epimerase;pentose-5-phosphate 3-epimerase | D-ribulose 5-phosphate <-> D-xylulose 5-phosphate | system | 5.1.3.1 | WP_024854312.1 | -

Genes: WP_024853939.1, WP_024854731.1, WP_004843625.1, WP_024854381.1, WP_004842713.1, WP_024852439.1, WP_009244352.1, WP_024854549.1, WP_081741055.1, WP_024853193.1, WP_024854688.1, WP_024853284.1, WP_024853860.1, WP_024854312.1, WP_009245146.1, WP_024854564.1, WP_024853777.1, WP_024852453.1